Pentose phosphate pathway in Intestinimonas butyriciproducens AF211
Subsystem of EMBL GEMs Intestinimonas butyriciproducens AF211, a genome-scale metabolic model of Intestinimonas butyriciproducens AF211. It holds 9 reactions and 12 genes.
The model file names no subsystems; reactions are grouped by the subsystem or pathway that their identifiers have in BiGG, VMH, KEGG or MetaCyc, so a group may be only a fragment of its pathway.

- 6-Phospho-D-gluconate => 2-Dehydro-3-deoxy-D-gluconate 6-phosphate + H2O in the cytosol. 6-phosphogluconate dehydratase (EC 4.2.1.12), encoded by WP_033117062.1.
- 2-Dehydro-3-deoxy-D-gluconate 6-phosphate => Glyceraldehyde 3-phosphate + Pyruvate in the cytosol. 2-dehydro-3-deoxy-phosphogluconate aldolase (EC 4.1.2.55), encoded by WP_033118468.1.
- Alpha-D-Ribose 5-phosphate + D-Xylulose 5-phosphate <=> Glyceraldehyde 3-phosphate + Sedoheptulose 7-phosphate in the cytosol. Transketolase (EC 2.2.1.1), encoded by (WP_033117896.1 and WP_058118712.1) or (WP_033118302.1 and SRB521_RS15595).
- D-Erythrose 4-phosphate + D-Xylulose 5-phosphate <=> D-Fructose 6-phosphate + Glyceraldehyde 3-phosphate in the cytosol. Transketolase (EC 2.2.1.1), encoded by (WP_033117896.1 and WP_058118712.1) or (WP_033118302.1 and SRB521_RS15595).
- ATP + Sedoheptulose 7-phosphate => ADP + H+ + Sedoheptulose 1,7-bisphosphate in the cytosol. Phosphofructokinase (s7p) (EC 2.7.1.11), encoded by pfkA or SRB521_RS06905.
- Sedoheptulose 1,7-bisphosphate <=> Dihydroxyacetone phosphate + D-Erythrose 4-phosphate in the cytosol. Sedoheptulose 1,7-bisphosphate D-glyceraldehyde-3-phosphate-lyase (EC 4.1.2.13), no gene assigned.
- D-Glucose 6-phosphate <=> Beta D glucose 6 phosphate in the cytosol. Glucose 6 phosphate isomerase (EC 5.3.1.9), encoded by WP_075705239.1.
- Alpha-D-Ribose 5-phosphate <=> D-Ribulose 5-phosphate in the cytosol. Ribose-5-phosphate isomerase (EC 5.3.1.6), encoded by WP_058118446.1 or WP_058118653.1.
- D-Ribulose 5-phosphate <=> D-Xylulose 5-phosphate in the cytosol. Ribulose 5-phosphate 3-epimerase (EC 5.1.3.1), encoded by WP_033117476.1.

Genes: WP_033118468.1, WP_033117062.1, WP_075705239.1, pfkA, SRB521_RS06905, WP_033117476.1, WP_058118446.1, WP_058118653.1, WP_033117896.1, WP_058118712.1, WP_033118302.1, SRB521_RS15595